Valine, Leucine, and Isoleucine Metabolism in an organism or community that the file does not name
Subsystem of CLasIshi_M15 (cristalzucsd/Liberibacter), a genome-scale metabolic model of an organism or community that the file does not name. It holds 12 reactions and 7 genes.

- H+ + Pyruvate + 2-Oxobutanoate → CO2 + (S)-2-Aceto-2-hydroxybutanoate in the unknownCompartment1. 2-aceto-2-hydroxybutanoate synthase (EC 2.2.1.6), encoded by VBICanLib130745_0020.
- NADPH + H+ + (S)-2-Aceto-2-hydroxybutanoate ⇌ NADP+ + (R)-2,3-Dihydroxy-3-methylpentanoate in the unknownCompartment1. Ketol-acid reductoisomerase (2-Acetolactate) (EC 1.1.1.86), encoded by VBICanLib130745_1170.
- (R)-2,3-Dihydroxy-3-methylpentanoate → H2O + (S)-3-Methyl-2-oxopentanoate in the unknownCompartment1. Dihydroxy-acid dehydratase (2,3-dihydroxy-3-methylpentanoate) (EC 4.2.1.9), no gene assigned.
- ATP + L-Isoleucine + TRNA(Ile) → AMP + Diphosphate + L-Isoleucyl-tRNA(Ile) in the unknownCompartment1. Isoleucyl-tRNA synthetase (EC 6.1.1.5), encoded by VBICanLib130745_0868.
- NAD+ + 3-Carboxy-2-hydroxy-4-methylpentanoate ⇌ H+ + NADH + 3-Carboxy-4-methyl-2-oxopentanoate in the unknownCompartment1. 3-isopropylmalate dehydrogenase (EC 1.1.1.85), encoded by VBICanLib130745_0834.
- H+ + 3-Carboxy-4-methyl-2-oxopentanoate → CO2 + 4-Methyl-2-oxopentanoate in the unknownCompartment1. 2-Oxo-4-methyl-3-carboxypentanoate decarboxylation (EC 1.1.1.85), no gene assigned.
- 3-Carboxy-2-hydroxy-4-methylpentanoate ⇌ H2O + 2-Isopropylmaleate in the unknownCompartment1. 3-isopropylmalate dehydratase (EC 4.2.1.33), encoded by VBICanLib130745_0366 or VBICanLib130745_0750.
- H2O + 2-Isopropylmaleate ⇌ 3-Carboxy-3-hydroxy-4-methylpentanoate in the unknownCompartment1. 2-isopropylmalate hydratase (EC 4.2.1.33), encoded by VBICanLib130745_0366 or VBICanLib130745_0750.
- H2O + Acetyl-CoA + 3-Methyl-2-oxobutanoate → H+ + CoA + 3-Carboxy-3-hydroxy-4-methylpentanoate in the unknownCompartment1. 2-isopropylmalate synthase (EC 2.3.3.13), no gene assigned.
- NADP+ + (R)-2,3-Dihydroxy-3-methylbutanoate ⇌ NADPH + H+ + (S)-2-Acetolactate in the unknownCompartment1. Ketol-acid reductoisomerase (2,3-dihydroxy-3-methylbutanoate) (EC 1.1.1.383, 1.1.1.86), encoded by VBICanLib130745_1170.
- ATP + L-Leucine + TRNA(Leu) → AMP + Diphosphate + L-Leucyl-tRNA(Leu) in the unknownCompartment1. Leucyl-tRNA synthetase (EC 6.1.1.4), encoded by VBICanLib130745_0439.
- ATP + L-Valine + TRNA(Val) → AMP + Diphosphate + L-Valyl-tRNA(Val) in the unknownCompartment1. Valyl-tRNA synthetase (EC 6.1.1.9), encoded by VBICanLib130745_0868.